Cell wall biosynthesis in Enterococcus faecalis 7430416 3
Subsystem of AGORA2 Enterococcus faecalis 7430416 3, a genome-scale metabolic model of Enterococcus faecalis 7430416 3, version 2.01. It holds 64 reactions and 31 genes.

1. CDP-glycerol polyglycerophosphate glycerophosphotransferase
   N-Acetyl-beta-D-mannosaminyl-1,4-N-acetyl-D- glucosaminyldiphosphoundecaprenol + 45 CDPglycerol ⇌ 45 CMP + 45 H+ + Prenol-45n teichoic acid  (cytosol)
   Genes: QA9_RS15540 and (QA9_RS10325 or QA9_RS11400)

2. D-alanine-polyphosphoribitol ligase
   45 D-alanine + 45 ATP + Prenol-45n teichoic acid → 45 AMP + 45 H2O + 45 Diphosphate + Prenol-45n teichoic acid-alanine substituted  (cytosol)
   Genes: QA9_RS12405 and QA9_RS12410 and QA9_RS12400 and QA9_RS12415

3. Teichoic acid D-alanine substituted export
   Peptidoglycan polymer (n-1 subunits) + Prenol-45n teichoic acid-alanine substituted ⇌ glycerol teichoic acid (n=45), linked, D-ala substituted + Undecaprenyl phosphate  (cytosol)
   Genes: (QA9_RS11360 or QA9_RS10395) and (QA9_RS10390 or QA9_RS11365)

4. UDP-N-acetylglucosamine:undecaprenylphosphate N-acetylglucosamine -1-phosphate transferase, EC 2.7.8.33
   UDP-N-acetyl-alpha-D-glucosamine(2-) + Undecaprenyl phosphate → UMP + Undecaprenyl diphospho N-acetyl-glucosamine  (cytosol)
   Genes: QA9_RS10455

5. Minor teichoic acid synthesis (n=30)
   H2O + 30 UDP-N-acetyl-D-galactosamine(2-) + 30 UDPglucose ⇌ minor teichoic acid (acetylgalactosamine glucose phosphate, n=30) + 30 UDP + 30 UMP  (cytosol)

6. phospho-N-acetylmuramoyl-pentapeptide-transferase (gamma-glutamate), EC 2.7.8.13
   UDP-N-acetylmuramoyl-L-alanyl-gamma-D-glutamyl-L-lysyl-D-alanyl-D-alanine + Undecaprenyl phosphate → Undecaprenyl-diphospho-N-acetylmuramoyl-L-alanyl-gamma-D-glutamyl-L-lysyl-D-alanyl-D-alanine + UMP  (cytosol)
   Genes: QA9_RS08060

7. UDP-N-acetylglucosamine-N-acetylmuramyl-(pentapeptide)pyrophosphoryl-undecaprenol N-acetylglucosamine transferase, EC 2.4.1.227
   Undecaprenyl-diphospho-N-acetylmuramoyl-L-alanyl-gamma-D-glutamyl-L-lysyl-D-alanyl-D-alanine + UDP-N-acetyl-alpha-D-glucosamine(2-) → H+ + Undecaprenyl-diphospho-N-acetylmuramoyl-(N-acetylglucosamine)-L-alanyl-gamma-D-glutamyl-L-lysyl-D-alanyl-D-alanine + UDP  (cytosol)
   Genes: QA9_RS08070

8. glutamine synthetase (uaaGgla), EC 6.3.1.2
   ATP + Ammonium + Undecaprenyl-diphospho-N-acetylmuramoyl-(N-acetylglucosamine)-L-alanyl-gamma-D-glutamyl-L-lysyl-D-alanyl-D-alanine → ADP + H+ + phosphate + Undecaprenyl-diphospho-N-acetylmuramoyl-(N-acetylglucosamine)-L-alanyl-D-isoglutaminyl-L-lysyl-D-alanyl-D-alanine  (cytosol)
   Genes: QA9_RS10285

9. phospho-N-acetylmuramoyl-pentapeptide-transferase (meso-2,6-diaminopimelate), EC 2.7.8.13
   Undecaprenyl phosphate + UDP-N-acetylmuramoyl-L-alanyl-D-glutamyl-meso-2,6-diaminopimeloyl-D-alanyl-D-alanine → Undecaprenyl-diphospho-N-acetylmuramoyl-L-alanyl-D-glutamyl-meso-2,6-diaminopimeloyl-D-alanyl-D-alanine + UMP  (cytosol)
   Genes: QA9_RS08060

10. UDP-N-acetylglucosamine-N-acetylmuramyl-(pentapeptide)pyrophosphoryl-undecaprenol N-acetylglucosamine transferase, EC 2.4.1.227
   UDP-N-acetyl-alpha-D-glucosamine(2-) + Undecaprenyl-diphospho-N-acetylmuramoyl-L-alanyl-D-glutamyl-meso-2,6-diaminopimeloyl-D-alanyl-D-alanine → H+ + Undecaprenyl-diphospho-N-acetylmuramoyl-(N-acetylglucosamine)-L-ala-D-glu-meso-2,6-diaminopimeloyl-D-ala-D-ala + UDP  (cytosol)
   Genes: QA9_RS08070

11. glutamine synthetase (uaagmda), EC 6.3.1.2
   ATP + Ammonium + Undecaprenyl-diphospho-N-acetylmuramoyl-(N-acetylglucosamine)-L-ala-D-glu-meso-2,6-diaminopimeloyl-D-ala-D-ala → ADP + H+ + phosphate + Undecaprenyl-diphospho-N-acetylmuramoyl-(N-acetylglucosamine)-L-alanyl-D-glutaminyl-meso-2,6-diaminopimeloyl-D-alanyl-D-alanine  (cytosol)
   Genes: QA9_RS10285

12. Peptidoglycan subunit synthesis
   Peptidoglycan polymer (n-1 subunits) + H+ + Undecaprenyl-diphospho-N-acetylmuramoyl-(N-acetylglucosamine)-L-ala-D-glu-meso-2,6-diaminopimeloyl-D-ala-D-ala → Peptidoglycan polymer (n subunits) + CO2 + Undecaprenyl diphosphate  (cytosol)
   Genes: QA9_RS15420 or QA9_RS06510 or QA9_RS08895

13. undecaprenyl-diphosphatase, EC 3.6.1.27
   H2O + Undecaprenyl diphosphate → H+ + phosphate + Undecaprenyl phosphate  (cytosol)
   Genes: QA9_RS11160

14. Teichoic acid glucose substituted export
   Peptidoglycan polymer (n-1 subunits) + Prenol-45n teichoic acid-glucose substituted ⇌ glycerol teichoic acid (n=45), linked, glucose substituted + Undecaprenyl phosphate  (cytosol)
   Genes: (QA9_RS11360 or QA9_RS10395) and (QA9_RS11365 or QA9_RS10390)

15. Teichoic acid unsubstituted export
   Peptidoglycan polymer (n-1 subunits) + Prenol-45n teichoic acid ⇌ glycerol teichoic acid (n=45), linked, unsubstituted + Undecaprenyl phosphate  (cytosol)
   Genes: (QA9_RS11360 or QA9_RS10395) and (QA9_RS11365 or QA9_RS10390)

16. Polyglycerol-phosphate alpha-glucosyltransferase
   Prenol-45n teichoic acid + 45 UDPglucose ⇌ 45 H+ + Prenol-45n teichoic acid-glucose substituted + 45 UDP  (cytosol)

17. Ethanolamine ammonia-lyase, EC 4.3.1.7
   Ethanolamine → Acetaldehyde + Ammonium  (cytosol)
   Genes: QA9_RS17440 or QA9_RS17435

18. glucosamine-1-phosphate N-acetyltransferase, EC 2.3.1.157
   Acetyl-CoA + D-Glucosamine 1-phosphate → N-Acetyl-D-glucosamine 1-phosphate + CoA + H+  (cytosol)
   Genes: 1151207.3.102_5_4.peg

19. glutamine synthetase (uaaAgld), EC 6.3.1.2
   ATP + Ammonium + Undecaprenyl-diphospho-N-acetylmuramoyl-(N-acetylglucosamine)-L-alanyl-D-glutamyl-L-lysyl-D-alanyl-D-alanine → ADP + H+ + phosphate + Undecaprenyl-diphospho-N-acetylmuramoyl-(N-acetylglucosamine)-L-alanyl-D-glutaminyl-L-lysyl-D-alanyl-D-alanine  (cytosol)
   Genes: QA9_RS10285

20. Hexadecanoyl(palmitoyl)-glycerol-3-phosphate O-acyltransferase
   Glycerol 3-phosphate + fa6coa,Iso-C16:0 CoA Isohexadecanoyl-CoA ⇌ 1-hexadecanoyl-sn-glycerol 3-phosphate + CoA  (cytosol)
   Genes: QA9_RS13765 and unknown gene

21. isoheptadecanoyl-UDP-glucosyltransferase (monoglucosyl)
   1,2-Diisoheptadecanoyl-sn-glycerol + UDPglucose ⇌ H+ + Monoglucosyl-1,2 diisoheptadecanoylglycerol + UDP  (cytosol)

22. isoheptadecanoyl-UDP-glucosyltransferase (diglucosyl)
   Monoglucosyl-1,2 diisoheptadecanoylglycerol + UDPglucose ⇌ Diglucosyl-1,2 diisoheptadecanoylglycerol + H+ + UDP  (cytosol)

23. isoheptadecanoyl-lipoteichoic acid synthesis (n=24), linked, unsubstituted, EC 2.7.8.12
   24 CDPglycerol + Diglucosyl-1,2 diisoheptadecanoylglycerol ⇌ 24 CMP + 24 H+ + Isoheptadecanoyllipoteichoic acid (n=24), linked, unsubstituted  (cytosol)
   Genes: QA9_RS10325 or QA9_RS11400

24. Isoheptadecanoyl-lipoteichoic acid synthesis n=24 linked glucose substituted
   Isoheptadecanoyllipoteichoic acid (n=24), linked, unsubstituted + 24 UDPglucose ⇌ 24 H+ + Isoheptadecanoyllipoteichoic acid (n=24), linked, glucose substituted + 24 UDP  (cytosol)

25. Isoheptadecanoyl-lipoteichoic acid synthesis n=24 unlinked D-alanine substituted
   24 D-alanine + 24 ATP + Isoheptadecanoyllipoteichoic acid (n=24), linked, unsubstituted → 24 AMP + 24 H2O + Isoheptadecanoyllipoteichoic acid (n=24), linked, D-alanine substituted + 24 Diphosphate  (cytosol)
   Genes: QA9_RS12400

26. isoheptadecanoyl-lipoteichoic acid synthesis (n=24), linked, N-acetylglucosamine substituted, EC 2.7.8.-
   Isoheptadecanoyllipoteichoic acid (n=24), linked, unsubstituted + 24 UDP-N-acetyl-alpha-D-glucosamine(2-) ⇌ 24 H+ + Isoheptadecanoyllipoteichoic acid (n=24), linked, N-acetyl-D-glucosamine + 24 UDP  (cytosol)
   Genes: QA9_RS10455

27. phosphoglucosamine mutase, EC 5.4.2.10
   D-Glucosamine 1-phosphate ⇌ D-Glucosamine 6-phosphate  (cytosol)
   Genes: 1151207.3.1837_3.peg or 1151207.3.2004_3.peg or 1151207.3.589_3.peg

28. Stearoyl-glycerol-3-phosphate O-acyltransferase
   Glycerol 3-phosphate + Stearoyl-CoA (n-C18:0CoA) → 1-octadecanoyl-sn-glycerol 3-phosphate + CoA  (cytosol)
   Genes: unknown gene and QA9_RS13765

29. Stearoyl-UDP-glucosyltransferase monoglucosyl
   1,2-Diacyl-sn-glycerol (dioctadecanoyl, n-C18:0) + UDPglucose → H+ + Monoglucosyl-1,2 distearoylglycerol + UDP  (cytosol)

30. Stearoyl-UDP-glucosyltransferase diglucosyl
   Monoglucosyl-1,2 distearoylglycerol + UDPglucose → Diglucosyl-1,2 distearoylglycerol + H+ + UDP  (cytosol)

31. stearoyl-lipoteichoic acid synthesis (n=24), linked, unsubstituted, EC 2.7.8.12
   24 CDPglycerol + Diglucosyl-1,2 distearoylglycerol ⇌ 24 CMP + 24 H+ + Stearoyllipoteichoic acid (n=24), linked, unsubstituted  (cytosol)
   Genes: QA9_RS10325 or QA9_RS11400

32. Stearoyl-lipoteichoic acsd synthesis n=24 linked glucose substituted
   Stearoyllipoteichoic acid (n=24), linked, unsubstituted + 24 UDPglucose ⇌ 24 H+ + Stearoyllipoteichoic acid (n=24), linked, glucose substituted + 24 UDP  (cytosol)

33. Stearoyl-lipoteichoic acid synthesis n=24 unlinked D-alanine substituted
   24 D-alanine + 24 ATP + Stearoyllipoteichoic acid (n=24), linked, unsubstituted → 24 AMP + 24 H2O + 24 Diphosphate + Stearoyllipoteichoic acid (n=24), linked, D-alanine substituted  (cytosol)
   Genes: QA9_RS12400

34. stearoyl-lipoteichoic acid synthesis (n=24), linked, N-acetylglucosamine substituted, EC 2.7.8.-
   Stearoyllipoteichoic acid (n=24), linked, unsubstituted + 24 UDP-N-acetyl-alpha-D-glucosamine(2-) ⇌ 24 H+ + Stearoyllipoteichoic acid (n=24), linked, N-acetyl-D-glucosamine + 24 UDP  (cytosol)
   Genes: QA9_RS10455

35. Tetradecanoyl-CoA(myristoyl)-glycerol-3-phosphate O-acyltransferase
   Glycerol 3-phosphate + Tetradecanoyl-CoA (n-C14:0CoA) ⇌ 1-tetradecanoyl-sn-glycerol 3-phosphate + CoA  (cytosol)
   Genes: QA9_RS13765 and unknown gene

36. DTDP-4-Dehydrorhamnose 3, 5-Epimerase, EC 5.1.3.13
   dTDP-4-dehydro-6-deoxy-alpha-D-glucose(2-) → dTDP-4-dehydro-6-deoxy-L-mannose(2-)  (cytosol)
   Genes: QA9_RS10430

37. myristoyl-lipoteichoic acid synthesis (n=24), linked, unsubstituted, EC 2.7.8.12
   24 CDPglycerol + Diglucosyl-1,2 dimyristoylglycerol ⇌ 24 CMP + 24 H+ + Myristoyllipoteichoic acid (n=24), linked, unsubstituted  (cytosol)
   Genes: QA9_RS11400 or QA9_RS10325

38. Myristoyl-lipoteichoic acid synthesis n=24 unlinked D-alanine substituted
   24 D-alanine + 24 ATP + Myristoyllipoteichoic acid (n=24), linked, unsubstituted → 24 AMP + 24 H2O + Myristoyllipoteichoic acid (n=24), linked, D-alanine substituted + 24 Diphosphate  (cytosol)
   Genes: QA9_RS12400

39. myristoyl-lipoteichoic acid synthesis (n=24), linked, N-acetylglucosamine substituted, EC 2.7.8.-
   Myristoyllipoteichoic acid (n=24), linked, unsubstituted + 24 UDP-N-acetyl-alpha-D-glucosamine(2-) ⇌ 24 H+ + Myristoyllipoteichoic acid (n=24), linked, N-acetyl-D-glucosamine + 24 UDP  (cytosol)
   Genes: QA9_RS10455

40. palmitoyl-lipoteichoic acid synthesis (n=24), linked, unsubstituted, EC 2.7.8.12
   24 CDPglycerol + Diglucosyl-1,2 dipalmitoylglycerol ⇌ 24 CMP + 24 H+ + Palmitoyllipoteichoic acid (n=24), linked, unsubstituted  (cytosol)
   Genes: QA9_RS11400 or QA9_RS10325

41. Palmitoyl-lipoteichoic acid synthesis n=24 unlinked D-alanine substituted
   24 D-alanine + 24 ATP + Palmitoyllipoteichoic acid (n=24), linked, unsubstituted → 24 AMP + 24 H2O + Palmitoyllipoteichoic acid (n=24), linked, D-alanine substituted + 24 Diphosphate  (cytosol)
   Genes: QA9_RS12400

42. palmitoyl-lipoteichoic acid synthesis (n=24), linked, N-acetylglucosamine substituted, EC 2.7.8.-
   Palmitoyllipoteichoic acid (n=24), linked, unsubstituted + 24 UDP-N-acetyl-alpha-D-glucosamine(2-) ⇌ 24 H+ + Palmitoyllipoteichoic acid (n=24), linked, N-acetyl-D-glucosamine + 24 UDP  (cytosol)
   Genes: QA9_RS10455

43. anteisopentadecanoyl-lipoteichoic acid synthesis (n=24), linked, unsubstituted, EC 2.7.8.12
   24 CDPglycerol + Diglucosyl-1,2 dianteisopentadecanoylglycerol ⇌ Anteisopentadecanoyllipoteichoic acid (n=24), linked, unsubstituted + 24 CMP + 24 H+  (cytosol)
   Genes: QA9_RS10325 or QA9_RS11400

44. Anteisopentadecanoyl-lipoteichoic acid synthesis n=24 unlinked D-alanine substituted
   Anteisopentadecanoyllipoteichoic acid (n=24), linked, unsubstituted + 24 D-alanine + 24 ATP → Anteisopentadecanoyllipoteichoic acid (n=24), linked, D-alanine substituted + 24 AMP + 24 H2O + 24 Diphosphate  (cytosol)
   Genes: QA9_RS12400

45. anteisopentadecanoyl-lipoteichoic acid synthesis (n=24), linked, N-acetylglucosamine substituted, EC 2.7.8.-
   Anteisopentadecanoyllipoteichoic acid (n=24), linked, unsubstituted + 24 UDP-N-acetyl-alpha-D-glucosamine(2-) ⇌ Anteisopentadecanoyllipoteichoic acid (n=24), linked, N-acetyl-D-glucosamine + 24 H+ + 24 UDP  (cytosol)
   Genes: QA9_RS10455

46. anteisoheptadecanoyl-lipoteichoic acid synthesis (n=24), linked, unsubstituted, EC 2.7.8.12
   24 CDPglycerol + Diglucosyl-1,2 dianteisoheptadecanoylglycerol ⇌ Anteisoheptadecanoyllipoteichoic acid (n=24), linked, unsubstituted + 24 CMP + 24 H+  (cytosol)
   Genes: QA9_RS10325 or QA9_RS11400

47. Anteisoheptadecanoyl-lipoteichoic acid synthesis n=24 linked glucose substituted
   Anteisoheptadecanoyllipoteichoic acid (n=24), linked, unsubstituted + 24 UDPglucose ⇌ Anteisoheptadecanoyllipoteichoic acid (n=24), linked, glucose substituted + 24 H+ + 24 UDP  (cytosol)

48. Anteisoheptadecanoyl-lipoteichoic acid synthesis n=24 unlinked D-alanine substituted
   Anteisoheptadecanoyllipoteichoic acid (n=24), linked, unsubstituted + 24 D-alanine + 24 ATP → Anteisoheptadecanoyllipoteichoic acid (n=24), linked, D-alanine substituted + 24 AMP + 24 H2O + 24 Diphosphate  (cytosol)
   Genes: QA9_RS12400

49. anteisoheptadecanoyl-lipoteichoic acid synthesis (n=24), linked, N-acetylglucosamine substituted, EC 2.7.8.-
   Anteisoheptadecanoyllipoteichoic acid (n=24), linked, unsubstituted + 24 UDP-N-acetyl-alpha-D-glucosamine(2-) ⇌ Anteisoheptadecanoyllipoteichoic acid (n=24), linked, N-acetyl-D-glucosamine + 24 H+ + 24 UDP  (cytosol)
   Genes: QA9_RS10455

50. isotetradecanoyl-lipoteichoic acid synthesis (n=24), linked, unsubstituted, EC 2.7.8.12
   24 CDPglycerol + Diglucosyl-1,2 diisotetradecanoylglycerol ⇌ 24 CMP + 24 H+ + Isotetradecanoyllipoteichoic acid (n=24), linked, unsubstituted  (cytosol)
   Genes: QA9_RS11400 or QA9_RS10325

51. Isotetradecanoyl-lipoteichoic acid synthesis n=24 unlinked D-alanine substituted
   24 D-alanine + 24 ATP + Isotetradecanoyllipoteichoic acid (n=24), linked, unsubstituted → 24 AMP + 24 H2O + Isotetradecanoyllipoteichoic acid (n=24), linked, D-alanine substituted + 24 Diphosphate  (cytosol)
   Genes: QA9_RS12400

52. isotetradecanoyl-lipoteichoic acid synthesis (n=24), linked, N-acetylglucosamine substituted, EC 2.7.8.-
   Isotetradecanoyllipoteichoic acid (n=24), linked, unsubstituted + 24 UDP-N-acetyl-alpha-D-glucosamine(2-) ⇌ 24 H+ + Isotetradecanoyllipoteichoic acid (n=24), linked, N-acetyl-D-glucosamine + 24 UDP  (cytosol)
   Genes: QA9_RS10455

53. isopentadecanoyl-lipoteichoic acid synthesis (n=24), linked, unsubstituted, EC 2.7.8.12
   24 CDPglycerol + Diglucosyl-1,2 diisopentadecanoylglycerol ⇌ 24 CMP + 24 H+ + Isopentadecanoyllipoteichoic acid (n=24), linked, unsubstituted  (cytosol)
   Genes: QA9_RS11400 or QA9_RS10325

54. Isopentadecanoyl-lipoteichoic acid synthesis n=24 unlinked D-alanine substituted
   24 D-alanine + 24 ATP + Isopentadecanoyllipoteichoic acid (n=24), linked, unsubstituted → 24 AMP + 24 H2O + Isopentadecanoyllipoteichoic acid (n=24), linked, D-alanine substituted + 24 Diphosphate  (cytosol)
   Genes: QA9_RS12400

55. isopentadecanoyl-lipoteichoic acid synthesis (n=24), linked, N-acetylglucosamine substituted, EC 2.7.8.-
   Isopentadecanoyllipoteichoic acid (n=24), linked, unsubstituted + 24 UDP-N-acetyl-alpha-D-glucosamine(2-) ⇌ 24 H+ + Isopentadecanoyllipoteichoic acid (n=24), linked, N-acetyl-D-glucosamine + 24 UDP  (cytosol)
   Genes: QA9_RS10455

56. isohexadecanoyl-lipoteichoic acid synthesis (n=24), linked, unsubstituted, EC 2.7.8.12
   24 CDPglycerol + Diglucosyl-1,2 diisohexadecanoylglycerol ⇌ 24 CMP + 24 H+ + Isohexadecanoyllipoteichoic acid (n=24), linked, unsubstituted  (cytosol)
   Genes: QA9_RS11400 or QA9_RS10325

57. Isohexadecanoyl-lipoteichoic acid synthesis n=24 unlinked D-alanine substituted
   24 D-alanine + 24 ATP + Isohexadecanoyllipoteichoic acid (n=24), linked, unsubstituted → 24 AMP + 24 H2O + Isohexadecanoyllipoteichoic acid (n=24), linked, D-alanine substituted + 24 Diphosphate  (cytosol)
   Genes: QA9_RS12400

58. isohexadecanoyl-lipoteichoic acid synthesis (n=24), linked, N-acetylglucosamine substituted, EC 2.7.8.-
   Isohexadecanoyllipoteichoic acid (n=24), linked, unsubstituted + 24 UDP-N-acetyl-alpha-D-glucosamine(2-) ⇌ 24 H+ + Isohexadecanoyllipoteichoic acid (n=24), linked, N-acetyl-D-glucosamine + 24 UDP  (cytosol)
   Genes: QA9_RS10455

59. UDP-N-acetylenolpyruvoylglucosamine reductase, EC 1.1.1.158
   H+ + NADPH + UDP-N-acetyl-3-O-(1-carboxyvinyl)-D-glucosamine → NADP+ + UDP-N-acetylmuramate  (cytosol)
   Genes: QA9_RS12340

60. UDP-N-acetylmuramoyl-L-alanine synthetase, EC 6.3.2.8
   L-alanine + ATP + UDP-N-acetylmuramate → ADP + H+ + phosphate + UDP-N-acetylmuramoyl-L-alanine  (cytosol)
   Genes: QA9_RS09395

61. UDP-N-acetylmuramoyl-L-alanyl-D-glutamate synthetase, EC 6.3.2.9
   ATP + D-Glutamate + UDP-N-acetylmuramoyl-L-alanine → ADP + H+ + phosphate + UDP-N-acetylmuramoyl-L-alanyl-D-glutamate  (cytosol)
   Genes: QA9_RS08065

62. UDP-N-acetylmuramoyl-L-alanyl-D-glutamyl-meso-2,6-diaminopimelate synthetase, EC 6.3.2.13
   meso-2,6-Diaminoheptanedioate + ATP + UDP-N-acetylmuramoyl-L-alanyl-D-glutamate → ADP + H+ + phosphate + UDP-N-acetylmuramoyl-L-alanyl-D-gamma-glutamyl-meso-2,6-diaminopimelate  (cytosol)

63. UDP-N-acetylmuramoyl-L-alanyl-D-glutamyl-meso-2,6-diaminopimeloyl-D-alanyl-D-alanine synthetase, EC 6.3.2.15
   D-Alanyl-D-alanine + ATP + UDP-N-acetylmuramoyl-L-alanyl-D-gamma-glutamyl-meso-2,6-diaminopimelate → ADP + H+ + phosphate + UDP-N-acetylmuramoyl-L-alanyl-D-glutamyl-meso-2,6-diaminopimeloyl-D-alanyl-D-alanine  (cytosol)

64. Undecaprenyl diphosphate synthase, EC 2.5.1.31
   Farnesyl diphosphate + 8 Isopentenyl diphosphate → 8 Diphosphate + Undecaprenyl diphosphate  (cytosol)
   Genes: QA9_RS11410

Genes: QA9_RS10455, QA9_RS12405, QA9_RS12410, QA9_RS12400, QA9_RS12415, QA9_RS15540, QA9_RS10325, QA9_RS11400, QA9_RS17440, QA9_RS17435, 1151207.3.102_5_4.peg, QA9_RS10285, QA9_RS13765, QA9_RS08060, QA9_RS15420, QA9_RS06510, QA9_RS08895, 1151207.3.1837_3.peg, 1151207.3.2004_3.peg, 1151207.3.589_3.peg, QA9_RS10430, QA9_RS11360, QA9_RS10395, QA9_RS10390, QA9_RS11365, QA9_RS08070, QA9_RS08065, QA9_RS09395, QA9_RS12340, QA9_RS11160, QA9_RS11410